phosphatidylethanolamine biosynthesis I in an organism or community that the file does not name
Subsystem of GCA_042849935.1 (dienerlab/2026_strain_course), a genome-scale metabolic model of an organism or community that the file does not name. It holds 17 reactions and 2 genes.

1. Phsophatidyl-L-serine carboxy-lyase, EC 4.1.1.65
   H+ + ps_BS => CO2 + Phosphatidylethanolamine  (cytosol)
   Genes: BAABZL010000001_1_1242 or BAABZL010000001_1_1553

2. Phosphatidylserine decarboxylase (n-C12:0), EC 4.1.1.65
   2 H+ + phosphatidylserine didodecanoyl => CO2 + phosphatidylethanolamine didodecanoyl  (cytosol)
   Genes: BAABZL010000001_1_1242 or BAABZL010000001_1_1553

3. Phosphatidylserine decarboxylase (n-C14:0), EC 4.1.1.65
   2 H+ + phosphatidylserine ditetradecanoyl => CO2 + phosphatidylethanolamine ditetradecanoyl  (cytosol)
   Genes: BAABZL010000001_1_1242 or BAABZL010000001_1_1553

4. Phosphatidylserine decarboxylase (n-C14:1), EC 4.1.1.65
   2 H+ + phosphatidylserine ditetradec-7-enoyl => CO2 + phosphatidylethanolamine ditetradec-7-enoyl  (cytosol)
   Genes: BAABZL010000001_1_1242 or BAABZL010000001_1_1553

5. Phosphatidylserine decarboxylase (n-C16:0), EC 4.1.1.65
   2 H+ + phosphatidylserine dihexadecanoyl => CO2 + phosphatidylethanolamine dihexadecanoyl  (cytosol)
   Genes: BAABZL010000001_1_1242 or BAABZL010000001_1_1553

6. Phosphatidylserine decarboxylase (n-C16:1), EC 4.1.1.65
   2 H+ + phosphatidylserine dihexadec-9-enoyl => CO2 + phosphatidylethanolamine dihexadec-9enoyl  (cytosol)
   Genes: BAABZL010000001_1_1242 or BAABZL010000001_1_1553

7. Phosphatidylserine decarboxylase (n-C18:0), EC 4.1.1.65
   2 H+ + phosphatidylserine dioctadecanoyl => CO2 + phosphatidylethanolamine dioctadecanoyl  (cytosol)
   Genes: BAABZL010000001_1_1242 or BAABZL010000001_1_1553

8. Phosphatidylserine decarboxylase (n-C18:1), EC 4.1.1.65
   2 H+ + phosphatidylserine dioctadec-11-enoyl => CO2 + phosphatidylethanolamine dioctadec-11-enoyl  (cytosol)
   Genes: BAABZL010000001_1_1242 or BAABZL010000001_1_1553

9. Phosphatidylserine decarboxylase (Ecoli), EC 4.1.1.65
   H+ + phosphatidylserine (Ecoli) => CO2 + Phosphatidylethanolamine (Ecoli)  (cytosol)
   Genes: BAABZL010000001_1_1242 or BAABZL010000001_1_1553

10. isoheptadecanoyl-phosphatidylserine decarboxylase, EC 4.1.1.65
   2 H+ + Diisoheptadecanoylphosphatidylserine <=> CO2 + Diisoheptadecanoylphosphatidylethanolamine  (cytosol)
   Genes: BAABZL010000001_1_1242 or BAABZL010000001_1_1553

11. anteisoheptadecanoyl-phosphatidylserine decarboxylase, EC 4.1.1.65
   2 H+ + Dianteisoheptadecanoylphosphatidylserine <=> CO2 + Dianteisoheptadecanoylphosphatidylethanolamine  (cytosol)
   Genes: BAABZL010000001_1_1242 or BAABZL010000001_1_1553

12. isotetradecanoyl-phosphatidylserine decarboxylase, EC 4.1.1.65
   2 H+ + Diisotetradecanoylphosphatidylserine <=> CO2 + Diisotetradecanoylphosphatidylethanolamine  (cytosol)
   Genes: BAABZL010000001_1_1242 or BAABZL010000001_1_1553

13. isopentadecanoyl-phosphatidylserine decarboxylase, EC 4.1.1.65
   2 H+ + Diisopentadecanoylphosphatidylserine <=> CO2 + Diisopentadecanoylphosphatidylethanolamine  (cytosol)
   Genes: BAABZL010000001_1_1242 or BAABZL010000001_1_1553

14. anteisopentadecanoyl-phosphatidylserine decarboxylase, EC 4.1.1.65
   2 H+ + Dianteisopentadecanoylphosphatidylserine <=> CO2 + Dianteisopentadecanoylphosphatidylethanolamine  (cytosol)
   Genes: BAABZL010000001_1_1242 or BAABZL010000001_1_1553

15. isohexadecanoyl-phosphatidylserine decarboxylase, EC 4.1.1.65
   2 H+ + Diisohexadecanoylphosphatidylserine <=> CO2 + Diisohexadecanoylphosphatidylethanolamine  (cytosol)
   Genes: BAABZL010000001_1_1242 or BAABZL010000001_1_1553

16. archaetidylserine decarboxylase, EC 4.1.1.65
   H+ + 2,3-O-phytanyl-sn-glycero-1-phosphoserine => CO2 + 2,3-O-phytanyl-sn-glycero-1-phosphoethanolamine  (cytosol)
   Genes: BAABZL010000001_1_1242 or BAABZL010000001_1_1553

17. hydroxyarchaetidylserine decarboxylase, EC 4.1.1.65
   H+ + 2-O-(3’-hydroxy)phytanyl-3-O-phytanyl-sn-glycero-l-phosphoserine => CO2 + 2-O-(3’-hydroxy)phytanyl-3-O-phytanyl-sn-glycero-l-phosphoethanolamine  (cytosol)
   Genes: BAABZL010000001_1_1242 or BAABZL010000001_1_1553